One subsystem of Path2Models BMID000000142836, a genome-scale metabolic model of Clostridium botulinum (strain H04402 065 / Type A5): 1 reaction and 6 genes.
The model assigns no subsystems; reactions are grouped by the KEGG pathway of their KEGG reaction, so a group may be only a fragment of its pathway. Arrows are two-way because the pipeline did not curate directions.

1. R08034, EC 1.12.7.2, 1.12.99.6, 1.2.7.1, 1.2.7.4, 1.2.99.2, 2.1.1.245
   2,4-Diamino-6-nitrotoluene <-> 2,4-Diamino-6-hydroxylaminotoluene  (intracellular)
   Genes: H04402_00251 or H04402_01358 or H04402_01401 or H04402_02230 or H04402_01835 or H04402_01836

Genes: H04402_00251, H04402_01358, H04402_01401, H04402_02230, H04402_01835, H04402_01836

Subsystem: Nitrotoluene degradation